A KEGG organism pathway
Organism: Paenalcaligenes hominis (Prokaryotes > Bacteria > Betaproteobacteria > Paenalcaligenes) (part 2 of 2)
Projected from a reference pathway through KEGG orthologs, so not all of it need apply to this organism.

## Further reactions
- Indoleglycerol phosphate <=> Indole. Indoleglycerol phosphate <=> Indole + D-Glyceraldehyde 3-phosphate (R02340, EC 4.2.1.20). Catalysed by tryptophan synthase alpha chain: PAEH1_05150; tryptophan synthase beta chain: PAEH1_05155.
- L-Methionine <=> S-Adenosyl-L-methionine. Orthophosphate + Diphosphate + S-Adenosyl-L-methionine <=> ATP + L-Methionine + H2O (R00177, EC 2.5.1.6). Catalysed by S-adenosylmethionine synthetase: PAEH1_10485.
- (2S,4S)-4-Hydroxy-2,3,4,5-tetrahydrodipicolinate <=> 2,3,4,5-Tetrahydrodipicolinate. 2,3,4,5-Tetrahydrodipicolinate + NAD+ + H2O <=> (2S,4S)-4-Hydroxy-2,3,4,5-tetrahydrodipicolinate + NADH + H+ (R04198, EC 1.17.1.8). Catalysed by 4-hydroxy-tetrahydrodipicolinate reductase: PAEH1_05775.
- (2S,4S)-4-Hydroxy-2,3,4,5-tetrahydrodipicolinate <=> 2,3,4,5-Tetrahydrodipicolinate. 2,3,4,5-Tetrahydrodipicolinate + NADP+ + H2O <=> (2S,4S)-4-Hydroxy-2,3,4,5-tetrahydrodipicolinate + NADPH + H+ (R04199, EC 1.17.1.8). Catalysed by 4-hydroxy-tetrahydrodipicolinate reductase: PAEH1_05775.
- Phosphoenolpyruvate <=> 3-Phosphonopyruvate (R00661, EC 5.4.2.9). Catalysed by phosphoenolpyruvate phosphomutase / 2-hydroxyethylphosphonate cytidylyltransferase: PAEH1_00300.
- 2-Hydroxyethylphosphonate <=> Cytidine 5'-{[hydroxy(2-hydroxyethyl)phosphonoyl]phosphate}. 2-Hydroxyethylphosphonate + CTP <=> Cytidine 5'-{[hydroxy(2-hydroxyethyl)phosphonoyl]phosphate} + Diphosphate (R12498, EC 2.7.7.104). Catalysed by phosphoenolpyruvate phosphomutase / 2-hydroxyethylphosphonate cytidylyltransferase: PAEH1_00300.
- Prephenate <=> L-Arogenate. Oxaloacetate + L-Arogenate <=> L-Aspartate + Prephenate (R01731, EC 2.6.1.57). Catalysed by aromatic-amino-acid transaminase: PAEH1_03115, PAEH1_07680, PAEH1_09035.
- alpha-Isopropylmalate <=> 2-Isopropylmaleate. alpha-Isopropylmalate <=> 2-Isopropylmaleate + H2O (R03968, EC 4.2.1.33). Catalysed by 3-isopropylmalate/(R)-2-methylmalate dehydratase large subunit: PAEH1_02430; 3-isopropylmalate/(R)-2-methylmalate dehydratase small subunit: PAEH1_02425.
- (2R,3S)-3-Isopropylmalate <=> 2-Isopropylmaleate. (2R,3S)-3-Isopropylmalate <=> 2-Isopropylmaleate + H2O (R04001, EC 4.2.1.33). Catalysed by 3-isopropylmalate/(R)-2-methylmalate dehydratase large subunit: PAEH1_02430; 3-isopropylmalate/(R)-2-methylmalate dehydratase small subunit: PAEH1_02425.
- L-Arogenate <=> L-Phenylalanine. L-Arogenate <=> L-Phenylalanine + H2O + CO2 (R00691, EC 4.2.1.51, 4.2.1.91). Catalysed by cyclohexadienyl dehydratase: PAEH1_09625; chorismate mutase / prephenate dehydratase: PAEH1_04570.
- trans,trans-Farnesyl diphosphate <=> all-trans-Octaprenyl diphosphate. trans,trans-Farnesyl diphosphate + 5 Isopentenyl diphosphate <=> all-trans-Octaprenyl diphosphate + 5 Diphosphate (R09248, EC 2.5.1.90). Catalysed by octaprenyl-diphosphate synthase: PAEH1_06945.
- S-Farnesyl protein <=> Protein C-terminal S-farnesyl-L-cysteine. S-Farnesyl protein + H2O <=> Protein C-terminal S-farnesyl-L-cysteine + Peptide (R09845, EC 3.4.24.84). Catalysed by STE24 endopeptidase: PAEH1_04470.
- Acyl-carrier protein + Malonyl-CoA <=> Malonyl-[acyl-carrier protein]. Malonyl-CoA + Acyl-carrier protein <=> CoA + Malonyl-[acyl-carrier protein] (R01626, EC 2.3.1.39). Catalysed by [acyl-carrier-protein] S-malonyltransferase: PAEH1_05090.
- Acetyl-CoA <=> Malonyl-CoA. ATP + Acetyl-CoA + HCO3- <=> ADP + Orthophosphate + Malonyl-CoA (R00742, EC 6.4.1.2). Catalysed by acetyl-CoA carboxylase, biotin carboxylase subunit: PAEH1_06625; acetyl-CoA carboxylase biotin carboxyl carrier protein: PAEH1_06630.
- Acetaldehyde <=> Acetate. Acetaldehyde + NADP+ + H2O <=> Acetate + NADPH + H+ (R00711, EC 1.2.1.-). Catalysed by aldehyde dehydrogenase: PAEH1_12945.
- Malonyl-CoA <=> Dodecanoyl-[acyl-carrier protein]. Malonyl-CoA + Acetyl-CoA <=> Dodecanoyl-[acyl-carrier protein] (R11671). Catalysed by 3-oxoacyl-[acyl-carrier protein] reductase: fabG (PAEH1_05085), PAEH1_10625, PAEH1_12995; enoyl-[acyl-carrier protein] reductase I: PAEH1_06450; [acyl-carrier-protein] S-malonyltransferase: PAEH1_05090.
- 4-Hydroxybenzoyl-CoA <=> 4-Hydroxybenzoate. 4-Hydroxybenzoyl-CoA + H2O <=> 4-Hydroxybenzoate + CoA (R01301, EC 3.1.2.23). Catalysed by 4-hydroxybenzoyl-CoA thioesterase: PAEH1_09410.
- Pyruvate <=> Phosphoenolpyruvate. ATP + Pyruvate + H2O <=> AMP + Phosphoenolpyruvate + Orthophosphate (R00199, EC 2.7.9.2). Catalysed by pyruvate, water dikinase: PAEH1_02005.
- Pyruvate <=> Acetyl-CoA. Pyruvate + CoA + NAD+ <=> Acetyl-CoA + CO2 + NADH + H+ (R00209, EC 1.2.1.104). Catalysed by pyruvate dehydrogenase E1 component: PAEH1_02145; dihydrolipoyl dehydrogenase: PAEH1_02135, PAEH1_02175, PAEH1_12345.
- 4-Coumarate <=> 4-Hydroxystyrene. 4-Coumarate <=> 4-Hydroxystyrene + CO2 (R02952, EC 4.1.1.102). Catalysed by flavin prenyltransferase: PAEH1_09960.
- Feruloyl-CoA <=> 4-Hydroxy-3-methoxyphenyl-beta-hydroxypropanoyl-CoA. Feruloyl-CoA + H2O <=> 4-Hydroxy-3-methoxyphenyl-beta-hydroxypropanoyl-CoA (R05772, EC 4.1.2.61). Catalysed by feruloyl-CoA hydratase/lyase: PAEH1_09180.
- 4-Hydroxy-3-methoxyphenyl-beta-hydroxypropanoyl-CoA <=> 4-Hydroxy-3-methoxy-benzaldehyde. 4-Hydroxy-3-methoxyphenyl-beta-hydroxypropanoyl-CoA <=> 4-Hydroxy-3-methoxy-benzaldehyde + Acetyl-CoA (R05773, EC 4.1.2.61). Catalysed by feruloyl-CoA hydratase/lyase: PAEH1_09180.
- Dopamine <=> 3,4-Dihydroxyphenylacetaldehyde. Dopamine + H2O + Oxygen <=> 3,4-Dihydroxyphenylacetaldehyde + Ammonia + Hydrogen peroxide (R04300, EC 1.4.3.4). Catalysed by monoamine oxidase: PAEH1_06905.
- L-Tyrosine <=> 3-(4-Hydroxyphenyl)pyruvate. L-Tyrosine + 2-Oxoglutarate <=> 3-(4-Hydroxyphenyl)pyruvate + L-Glutamate (R00734, EC 2.6.1.57, 2.6.1.9). Catalysed by histidinol-phosphate aminotransferase: PAEH1_04130; aromatic-amino-acid transaminase: PAEH1_03115, PAEH1_07680, PAEH1_09035.
- Dimethylallyl diphosphate <=> tRNA containing 6-isopentenyladenosine. Dimethylallyl diphosphate + tRNA adenine <=> Diphosphate + tRNA containing 6-isopentenyladenosine (R01122, EC 2.5.1.75). Catalysed by tRNA dimethylallyltransferase: PAEH1_11600.
- Dimethylallyl diphosphate <=> 1-Hydroxy-2-methyl-2-butenyl 4-diphosphate. Dimethylallyl diphosphate + 2 Oxidized ferredoxin + H2O <=> 1-Hydroxy-2-methyl-2-butenyl 4-diphosphate + 2 Reduced ferredoxin + 2 H+ (R08210, EC 1.17.7.4). Catalysed by 4-hydroxy-3-methylbut-2-en-1-yl diphosphate reductase: PAEH1_04835.
- Menaquinone <=> Menaquinol. Menaquinone + H+ + NADH <=> Menaquinol + NAD+ (R02964, EC 1.6.5.2). Catalysed by NAD(P)H dehydrogenase (quinone): PAEH1_12220.
- Isochorismate <=> (2S,3S)-2,3-Dihydro-2,3-dihydroxybenzoate. Isochorismate + H2O <=> (2S,3S)-2,3-Dihydro-2,3-dihydroxybenzoate + Pyruvate (R03037, EC 3.3.2.1). Catalysed by bifunctional isochorismate lyase / aryl carrier protein: PAEH1_09555.
- (2S,3S)-2,3-Dihydro-2,3-dihydroxybenzoate <=> 2,3-Dihydroxybenzoate. (2S,3S)-2,3-Dihydro-2,3-dihydroxybenzoate + NAD+ <=> 2,3-Dihydroxybenzoate + NADH + H+ (R01505, EC 1.3.1.28). Catalysed by 2,3-dihydro-2,3-dihydroxybenzoate dehydrogenase: PAEH1_09550.
- 2,3-Dihydroxybenzoate <=> Enterochelin. 6 ATP + 3 2,3-Dihydroxybenzoate + 3 L-Serine <=> Enterochelin + 6 AMP + 6 Diphosphate (R07644, EC 6.3.2.14). Catalysed by bifunctional isochorismate lyase / aryl carrier protein: PAEH1_09555; 2,3-dihydroxybenzoate---[aryl-carrier protein] ligase: PAEH1_09585.
- Phylloquinol <=> Phylloquinone. Phylloquinone + NADH + H+ <=> Phylloquinol + NAD+ (R03816, EC 1.6.5.2). Catalysed by NAD(P)H dehydrogenase (quinone): PAEH1_12220.
- 2-Oxoglutarate <=> Succinyl-CoA. 2-Oxoglutarate + CoA + NAD+ <=> Succinyl-CoA + CO2 + NADH + H+ (R08549, EC 1.2.1.105). Catalysed by 2-oxoglutarate dehydrogenase E1 component: PAEH1_12335; dihydrolipoyl dehydrogenase: PAEH1_02135, PAEH1_02175, PAEH1_12345; 2-oxoglutarate dehydrogenase E2 component (dihydrolipoamide succinyltransferase): PAEH1_12340.
- L-Glutamate <=> L-Glutamyl 5-phosphate. ATP + L-Glutamate <=> ADP + L-Glutamyl 5-phosphate (R00239, EC 2.7.2.11). Catalysed by glutamate 5-kinase: PAEH1_06810.
- L-Glutamate <=> N-Acetyl-L-glutamate. Acetyl-CoA + L-Glutamate <=> CoA + N-Acetyl-L-glutamate (R00259, EC 2.3.1.1). Catalysed by glutamate N-acetyltransferase / amino-acid N-acetyltransferase: PAEH1_06725.
- N-Acetyl-L-glutamate <=> N-Acetyl-L-glutamate 5-phosphate. ATP + N-Acetyl-L-glutamate <=> ADP + N-Acetyl-L-glutamate 5-phosphate (R02649, EC 2.7.2.8). Catalysed by acetylglutamate kinase: PAEH1_09975.
- L-Glutamate + L-Aspartate 4-semialdehyde <=> 2-Oxoglutarate + L-2,4-Diaminobutanoate (R06977, EC 2.6.1.76). Catalysed by diaminobutyrate-2-oxoglutarate transaminase: PAEH1_04730.
- Heme <=> Biliverdin-IX-delta. Heme + 3 Reduced acceptor + 3 Oxygen <=> Biliverdin-IX-delta + CO + Fe2+ + 3 Acceptor + 3 H2O (R11816, EC 1.14.99.58). Catalysed by heme oxygenase (biliverdin-IX-beta and delta-forming): PAEH1_00735.
- 3-Phospho-D-glycerate <=> 3-Phospho-D-glyceroyl phosphate. ATP + 3-Phospho-D-glycerate <=> ADP + 3-Phospho-D-glyceroyl phosphate (R01512, EC 2.7.2.3). Catalysed by phosphoglycerate kinase: PAEH1_11235.
- 3-Phospho-D-glycerate <=> 3-Phosphonooxypyruvate. 3-Phospho-D-glycerate + NAD+ <=> 3-Phosphonooxypyruvate + NADH + H+ (R01513, EC 1.1.1.95). Catalysed by D-3-phosphoglycerate dehydrogenase / 2-oxoglutarate reductase: PAEH1_00610.
- L-Serine <=> O-Phospho-L-serine. O-Phospho-L-serine + H2O <=> L-Serine + Orthophosphate (R00582, EC 3.1.3.3). Catalysed by phosphoserine phosphatase: PAEH1_05310.
- L-Cystathionine <=> L-Homocysteine. L-Cystathionine + H2O <=> L-Homocysteine + Ammonia + Pyruvate (R01286, EC 4.4.1.13). Catalysed by cysteine-S-conjugate beta-lyase: PAEH1_08550.
- 2-(2'-Methylthio)ethylmalic acid <=> 3-(2'-Methylthio)ethylmalic acid (R08620, EC 4.2.1.170). Catalysed by 3-isopropylmalate/(R)-2-methylmalate dehydratase large subunit: PAEH1_02430.
- L-Homocysteine <=> L-Methionine. 5-Methyltetrahydropteroyltri-L-glutamate + L-Homocysteine <=> Tetrahydropteroyltri-L-glutamate + L-Methionine (R04405, EC 2.1.1.14). Catalysed by 5-methyltetrahydropteroyltriglutamate--homocysteine methyltransferase: PAEH1_02950.
- D-Glycerate <=> 2-Phospho-D-glycerate. D-Glycerate + ATP <=> 2-Phospho-D-glycerate + ADP (R08572, EC 2.7.1.165). Catalysed by glycerate 2-kinase: PAEH1_10825.
- 2-Phospho-D-glycerate <=> Phosphoenolpyruvate. 2-Phospho-D-glycerate <=> Phosphoenolpyruvate + H2O (R00658, EC 4.2.1.11). Catalysed by enolase 1/2/3: PAEH1_04930.
- 2-Phospho-D-glycerate <=> 3-Phospho-D-glycerate (R01518, EC 5.4.2.11). Catalysed by 2,3-bisphosphoglycerate-dependent phosphoglycerate mutase: gpmA (PAEH1_07055); 2,3-bisphosphoglycerate-dependent phosphoglycerate mutase: PAEH1_11740.
- Ammonia <=> L-Glutamine. L-Glutamine + H2O <=> L-Glutamate + Ammonia (R00256, EC 6.3.5.5). Catalysed by carbamoyl-phosphate synthase large subunit: carB; carbamoyl-phosphate synthase small subunit: PAEH1_11730.
- L-Proline <=> (S)-1-Pyrroline-5-carboxylate. L-Proline + NAD+ <=> (S)-1-Pyrroline-5-carboxylate + NADH + H+ (R01248, EC 1.5.1.2). Catalysed by pyrroline-5-carboxylate reductase: PAEH1_01930.
- L-Proline <=> (S)-1-Pyrroline-5-carboxylate. L-Proline + NADP+ <=> (S)-1-Pyrroline-5-carboxylate + NADPH + H+ (R01251, EC 1.5.1.2). Catalysed by pyrroline-5-carboxylate reductase: PAEH1_01930.
- ATP + Glycerol <=> ADP + sn-Glycerol 3-phosphate (R00847, EC 2.7.1.30). Catalysed by glycerol kinase: PAEH1_13155.
- CDP-diacylglycerol <=> Phosphatidylserine. CDP-diacylglycerol + L-Serine <=> CMP + Phosphatidylserine (R01800, EC 2.7.8.8). Catalysed by CDP-diacylglycerol---serine O-phosphatidyltransferase: PAEH1_05440.
- Phosphatidylserine <=> Phosphatidylethanolamine. Phosphatidylserine <=> Phosphatidylethanolamine + CO2 (R02055, EC 4.1.1.65). Catalysed by phosphatidylserine decarboxylase: PAEH1_08240.
- Phosphatidate <=> 1-Acyl-sn-glycerol 3-phosphate. Phosphatidate + CoA <=> 1-Acyl-sn-glycerol 3-phosphate + Acyl-CoA (R02241, EC 2.3.1.51). Catalysed by 1-acyl-sn-glycerol-3-phosphate acyltransferase: PAEH1_06685.
- 1,2-Diacyl-sn-glycerol <=> Phosphatidate. ATP + 1,2-Diacyl-sn-glycerol <=> ADP + Phosphatidate (R02240, EC 2.7.1.107). Catalysed by diacylglycerol kinase (ATP): PAEH1_00495.
- ADP <=> ATP. ATP + NDP <=> ADP + Nucleoside triphosphate (R00331, EC 2.7.4.6). Catalysed by nucleoside-diphosphate kinase: PAEH1_04170.
- L-Glutamate 5-semialdehyde <=> L-Glutamyl 5-phosphate. L-Glutamate 5-semialdehyde + Orthophosphate + NADP+ <=> L-Glutamyl 5-phosphate + NADPH + H+ (R03313, EC 1.2.1.41). Catalysed by glutamate-5-semialdehyde dehydrogenase: PAEH1_04895.
- N-Acetyl-L-glutamate 5-semialdehyde <=> N-Acetyl-L-glutamate 5-phosphate. N-Acetyl-L-glutamate 5-semialdehyde + Orthophosphate + NADP+ <=> N-Acetyl-L-glutamate 5-phosphate + NADPH + H+ (R03443, EC 1.2.1.38). Catalysed by N-acetyl-gamma-glutamyl-phosphate reductase: PAEH1_06540.
- S-Adenosylmethioninamine + Putrescine <=> Spermidine. S-Adenosylmethioninamine + Putrescine <=> 5'-Methylthioadenosine + Spermidine (R01920, EC 2.5.1.16). Catalysed by spermidine synthase: PAEH1_04640.
- sn-Glycerol 3-phosphate <=> Glycerone phosphate. sn-Glycerol 3-phosphate + NAD+ <=> Glycerone phosphate + NADH + H+ (R00842, EC 1.1.1.94). Catalysed by glycerol-3-phosphate dehydrogenase (NAD(P)+): PAEH1_07075.
- sn-Glycerol 3-phosphate <=> Glycerone phosphate. sn-Glycerol 3-phosphate + NADP+ <=> Glycerone phosphate + NADPH + H+ (R00844, EC 1.1.1.94). Catalysed by glycerol-3-phosphate dehydrogenase (NAD(P)+): PAEH1_07075.
- D-Ribulose 5-phosphate <=> D-Xylulose 5-phosphate (R01529, EC 5.1.3.1). Catalysed by ribulose-phosphate 3-epimerase: PAEH1_09515.
- 2-Polyprenyl-6-methoxy-1,4-benzoquinone <=> 2-Polyprenyl-3-methyl-6-methoxy-1,4-benzoquinone. 2-Polyprenyl-6-methoxy-1,4-benzoquinone + S-Adenosyl-L-methionine <=> 2-Polyprenyl-3-methyl-6-methoxy-1,4-benzoquinone + S-Adenosyl-L-homocysteine (R08774). Catalysed by demethylmenaquinone methyltransferase / 2-methoxy-6-polyprenyl-1,4-benzoquinol methylase: PAEH1_10130.
- 2-Polyprenyl-3-methyl-6-methoxy-1,4-benzoquinone <=> 2-Polyprenyl-3-methyl-5-hydroxy-6-methoxy-1,4-benzoquinone. 2-Polyprenyl-3-methyl-6-methoxy-1,4-benzoquinone + Reduced acceptor + Oxygen <=> 2-Polyprenyl-3-methyl-5-hydroxy-6-methoxy-1,4-benzoquinone + Acceptor + H2O (R08775, EC 1.14.13.-). Catalysed by 3-demethoxyubiquinol 3-hydroxylase: PAEH1_10820.
- D-Fructose 1,6-bisphosphate <=> Glycerone phosphate + D-Glyceraldehyde 3-phosphate (R01068, EC 4.1.2.13). Catalysed by fructose-bisphosphate aldolase, class II: PAEH1_11255.
- D-Glyceraldehyde 3-phosphate <=> Glycerone phosphate (R01015, EC 5.3.1.1). Catalysed by triosephosphate isomerase (TIM): PAEH1_05405.
- D-Glyceraldehyde 3-phosphate <=> 3-Phospho-D-glyceroyl phosphate. D-Glyceraldehyde 3-phosphate + Orthophosphate + NAD+ <=> 3-Phospho-D-glyceroyl phosphate + NADH + H+ (R01061, EC 1.2.1.12). Catalysed by glyceraldehyde 3-phosphate dehydrogenase (phosphorylating): PAEH1_11230.
- D-Ribose 5-phosphate <=> 5-Phospho-alpha-D-ribose 1-diphosphate. ATP + D-Ribose 5-phosphate <=> AMP + 5-Phospho-alpha-D-ribose 1-diphosphate (R01049, EC 2.7.6.1). Catalysed by ribose-phosphate pyrophosphokinase: PAEH1_10950.
- D-Glyceraldehyde 3-phosphate + Sedoheptulose 7-phosphate <=> D-Erythrose 4-phosphate + D-Fructose 6-phosphate. Sedoheptulose 7-phosphate + D-Glyceraldehyde 3-phosphate <=> D-Erythrose 4-phosphate + D-Fructose 6-phosphate (R08575, EC 2.2.1.2). Catalysed by transaldolase: PAEH1_11725.
- D-Fructose 6-phosphate <=> D-Fructose 1,6-bisphosphate. D-Fructose 1,6-bisphosphate + H2O <=> D-Fructose 6-phosphate + Orthophosphate (R00762, EC 3.1.3.11). Catalysed by fructose-1,6-bisphosphatase I: PAEH1_04770.
- L-2-Aminoadipate <=> 2-Oxoadipate. L-2-Aminoadipate + 2-Oxoglutarate <=> 2-Oxoadipate + L-Glutamate (R01939, EC 2.6.1.39). Catalysed by 2-aminoadipate transaminase: PAEH1_07660.
- 2-Oxoadipate <=> Glutaryl-CoA. 2-Oxoadipate + CoA + NAD+ <=> Glutaryl-CoA + CO2 + NADH + H+ (R01933, EC 1.2.1.-). Catalysed by dihydrolipoyl dehydrogenase: PAEH1_02135, PAEH1_02175, PAEH1_12345; 2-oxoglutarate dehydrogenase E2 component (dihydrolipoamide succinyltransferase): PAEH1_12340.
- Glutaryl-CoA <=> Crotonoyl-CoA. Glutaryl-CoA + Electron-transferring flavoprotein <=> Crotonoyl-CoA + Reduced electron-transferring flavoprotein + CO2 (R02488, EC 1.3.8.6). Catalysed by glutaryl-CoA dehydrogenase: PAEH1_05460.
- Indole <=> L-Tryptophan. L-Serine + Indole <=> L-Tryptophan + H2O (R00674, EC 4.2.1.20). Catalysed by tryptophan synthase alpha chain: PAEH1_05150; tryptophan synthase beta chain: PAEH1_05155.
- meso-2,6-Diaminoheptanedioate <=> L-2-Amino-6-oxoheptanedioate. meso-2,6-Diaminoheptanedioate + NADP+ + H2O <=> L-2-Amino-6-oxoheptanedioate + Ammonia + NADPH + H+ (R02755, EC 1.4.1.16). Catalysed by diaminopimelate dehydrogenase: PAEH1_06230.
- Prephenate <=> 3-(4-Hydroxyphenyl)pyruvate. Prephenate + NAD+ <=> 3-(4-Hydroxyphenyl)pyruvate + CO2 + NADH + H+ (R01728, EC 1.3.1.12). Catalysed by prephenate dehydrogenase: PAEH1_04565, PAEH1_12400.
- Isocitrate <=> Oxalosuccinate. Isocitrate + NADP+ <=> Oxalosuccinate + NADPH + H+ (R01899, EC 1.1.1.42). Catalysed by isocitrate dehydrogenase: PAEH1_05630.
- Oxalosuccinate <=> 2-Oxoglutarate. Oxalosuccinate <=> 2-Oxoglutarate + CO2 (R00268, EC 1.1.1.42). Catalysed by isocitrate dehydrogenase: PAEH1_05630.
- (S)-Malate <=> Fumarate. (S)-Malate <=> Fumarate + H2O (R01082, EC 4.2.1.2). Catalysed by fumarate hydratase, class I: PAEH1_11575.
- alpha-D-Glucose 6-phosphate <=> beta-D-Glucose 6-phosphate (R02739, EC 5.3.1.9). Catalysed by glucose-6-phosphate isomerase: PAEH1_09290.
- alpha-D-Glucose 6-phosphate <=> beta-D-Fructose 6-phosphate (R02740, EC 5.3.1.9). Catalysed by glucose-6-phosphate isomerase: PAEH1_09290.
- alpha-D-Glucose 6-phosphate <=> D-Fructose 6-phosphate (R13199, EC 5.3.1.9). Catalysed by glucose-6-phosphate isomerase: PAEH1_09290.
- D-Glucose 6-phosphate <=> D-Fructose 6-phosphate (R00771, EC 5.3.1.9). Catalysed by glucose-6-phosphate isomerase: PAEH1_09290.
- Succinate <=> Succinyl-CoA. ATP + Succinate + CoA <=> ADP + Orthophosphate + Succinyl-CoA (R00405, EC 6.2.1.5). Catalysed by succinyl-CoA synthetase alpha subunit: PAEH1_00920.
- Succinate <=> Fumarate. Quinone + Succinate <=> Hydroquinone + Fumarate (R02164, EC 1.3.5.1). Catalysed by succinate dehydrogenase iron-sulfur subunit: sdhB (PAEH1_12315); succinate dehydrogenase cytochrome b subunit: PAEH1_12300; succinate dehydrogenase membrane anchor subunit: PAEH1_12305.
- Succinate <=> Succinyl-CoA. Succinyl-CoA + Acetate <=> Acetyl-CoA + Succinate (R10343, EC 2.8.3.18). Catalysed by succinyl-CoA:acetate CoA-transferase: PAEH1_05620.
- Fe-coproporphyrin III <=> Coproporphyrin III. Fe-coproporphyrin III + 2 H+ <=> Coproporphyrin III + Fe2+ (R11329, EC 4.99.1.9). Catalysed by protoporphyrin/coproporphyrin ferrochelatase: PAEH1_00470.
- IMP <=> 1-(5'-Phosphoribosyl)-5-formamido-4-imidazolecarboxamide. IMP + H2O <=> 1-(5'-Phosphoribosyl)-5-formamido-4-imidazolecarboxamide (R01127, EC 3.5.4.10). Catalysed by phosphoribosylaminoimidazolecarboxamide formyltransferase / IMP cyclohydrolase: PAEH1_05945.
- IMP <=> Xanthosine 5'-phosphate. IMP + NAD+ + H2O <=> Xanthosine 5'-phosphate + NADH + H+ (R01130, EC 1.1.1.205). Catalysed by IMP dehydrogenase: PAEH1_02970.
- Xanthosine 5'-phosphate <=> Xanthosine. Xanthosine 5'-phosphate + H2O <=> Xanthosine + Orthophosphate (R02719, EC 3.1.3.5). Catalysed by 5'/3'-nucleotidase: PAEH1_02320.
- L-Asparagine <=> L-Aspartate. L-Asparagine + H2O <=> L-Aspartate + Ammonia (R00485, EC 3.5.1.1). Catalysed by L-asparaginase: PAEH1_03550, PAEH1_07540.
- Sulfate <=> Adenylyl sulfate. ATP + Sulfate <=> Diphosphate + Adenylyl sulfate (R00529, EC 2.7.7.4). Catalysed by sulfate adenylyltransferase subunit 1: PAEH1_09110; sulfate adenylyltransferase subunit 2: PAEH1_09115.
- Ethanol <=> Acetaldehyde. Ethanol + NAD+ <=> Acetaldehyde + NADH + H+ (R00754, EC 1.1.1.1). Catalysed by S-(hydroxymethyl)glutathione dehydrogenase / alcohol dehydrogenase: PAEH1_07600.
- 5-Phosphoribosylamine <=> 5-Phospho-alpha-D-ribose 1-diphosphate. 5-Phosphoribosylamine + Diphosphate + L-Glutamate <=> L-Glutamine + 5-Phospho-alpha-D-ribose 1-diphosphate + H2O (R01072, EC 2.4.2.14). Catalysed by amidophosphoribosyltransferase: PAEH1_02115.
- Apo-[acyl-carrier protein] <=> Acyl-carrier protein. CoA + Apo-[acyl-carrier protein] <=> Adenosine 3',5'-bisphosphate + Acyl-carrier protein (R01625, EC 2.7.8.7). Catalysed by holo-[acyl-carrier protein] synthase: PAEH1_04415.
- N-Acetylornithine <=> N-Acetyl-L-glutamate 5-semialdehyde. N-Acetylornithine + 2-Oxoglutarate <=> N-Acetyl-L-glutamate 5-semialdehyde + L-Glutamate (R02283, EC 2.6.1.11). Catalysed by acetylornithine/N-succinyldiaminopimelate aminotransferase: PAEH1_08345.
- (S)-3-Hydroxybutanoyl-CoA <=> Crotonoyl-CoA. (S)-3-Hydroxybutanoyl-CoA <=> Crotonoyl-CoA + H2O (R03026, EC 4.2.1.17). Catalysed by enoyl-CoA hydratase: PAEH1_10245.
- Links (S)-2-Methylbutanoyl-CoA and CoA. (S)-2-Methylbutanoyl-CoA + Enzyme N6-(dihydrolipoyl)lysine <=> CoA + [Dihydrolipoyllysine-residue (2-methylpropanoyl)transferase] S-(2-methylbutanoyl)dihydrolipoyllysine (R03174, EC 2.3.1.168). Catalysed by 2-oxoisovalerate dehydrogenase E2 component (dihydrolipoyl transacylase): PAEH1_02995.
- 5'-Phosphoribosylglycinamide <=> 5'-Phosphoribosyl-N-formylglycinamide. 10-Formyltetrahydrofolate + 5'-Phosphoribosylglycinamide <=> Tetrahydrofolate + 5'-Phosphoribosyl-N-formylglycinamide (R04325, EC 2.1.2.2). Catalysed by phosphoribosylglycinamide formyltransferase 1: PAEH1_03215.
- 2-(Formamido)-N1-(5'-phosphoribosyl)acetamidine <=> Aminoimidazole ribotide. ATP + 2-(Formamido)-N1-(5'-phosphoribosyl)acetamidine <=> ADP + Orthophosphate + Aminoimidazole ribotide (R04208, EC 6.3.3.1). Catalysed by phosphoribosylformylglycinamidine cyclo-ligase: PAEH1_11595.
- Aminoimidazole ribotide <=> 5-Carboxyamino-1-(5-phospho-D-ribosyl)imidazole. ATP + Aminoimidazole ribotide + HCO3- <=> ADP + Orthophosphate + 5-Carboxyamino-1-(5-phospho-D-ribosyl)imidazole (R07404, EC 6.3.4.18). Catalysed by 5-(carboxyamino)imidazole ribonucleotide synthase: PAEH1_11270.
- 5-Carboxyamino-1-(5-phospho-D-ribosyl)imidazole <=> 1-(5-Phospho-D-ribosyl)-5-amino-4-imidazolecarboxylate (R07405, EC 5.4.99.18). Catalysed by 5-(carboxyamino)imidazole ribonucleotide mutase: PAEH1_11265.
- 1-(5-Phospho-D-ribosyl)-5-amino-4-imidazolecarboxylate <=> 1-(5'-Phosphoribosyl)-5-amino-4-(N-succinocarboxamide)-imidazole. ATP + 1-(5-Phospho-D-ribosyl)-5-amino-4-imidazolecarboxylate + L-Aspartate <=> ADP + Orthophosphate + 1-(5'-Phosphoribosyl)-5-amino-4-(N-succinocarboxamide)-imidazole (R04591, EC 6.3.2.6). Catalysed by phosphoribosylaminoimidazole-succinocarboxamide synthase: PAEH1_11260.
- 1-(5'-Phosphoribosyl)-5-amino-4-imidazolecarboxamide <=> 1-(5'-Phosphoribosyl)-5-formamido-4-imidazolecarboxamide. 10-Formyltetrahydrofolate + 1-(5'-Phosphoribosyl)-5-amino-4-imidazolecarboxamide <=> Tetrahydrofolate + 1-(5'-Phosphoribosyl)-5-formamido-4-imidazolecarboxamide (R04560, EC 2.1.2.3). Catalysed by phosphoribosylaminoimidazolecarboxamide formyltransferase / IMP cyclohydrolase: PAEH1_05945.
- 5'-Phosphoribosylglycinamide <=> 5'-Phosphoribosyl-N-formylglycinamide. Formate + ATP + 5'-Phosphoribosylglycinamide <=> ADP + Orthophosphate + 5'-Phosphoribosyl-N-formylglycinamide (R06974, EC 6.3.1.21). Catalysed by phosphoribosylglycinamide formyltransferase 2: PAEH1_09915.
- (2S,3S)-3-Hydroxy-2-methylbutanoyl-CoA <=> 2-Methylbut-2-enoyl-CoA. (2S,3S)-3-Hydroxy-2-methylbutanoyl-CoA <=> 2-Methylbut-2-enoyl-CoA + H2O (R04204, EC 4.2.1.17). Catalysed by enoyl-CoA hydratase: PAEH1_10245.
- 2-Octaprenyl-6-methoxy-1,4-benzoquinone <=> 2-Octaprenyl-3-methyl-6-methoxy-1,4-benzoquinone. 2-Octaprenyl-6-methoxy-1,4-benzoquinone + S-Adenosyl-L-methionine <=> 2-Octaprenyl-3-methyl-6-methoxy-1,4-benzoquinone + S-Adenosyl-L-homocysteine (R04990). Catalysed by demethylmenaquinone methyltransferase / 2-methoxy-6-polyprenyl-1,4-benzoquinol methylase: PAEH1_10130.
- 2-Octaprenyl-3-methyl-5-hydroxy-6-methoxy-1,4-benzoquinone <=> Ubiquinone-8. 2-Octaprenyl-3-methyl-5-hydroxy-6-methoxy-1,4-benzoquinone + S-Adenosyl-L-methionine <=> Ubiquinone-8 + S-Adenosyl-L-homocysteine (R05614, EC 2.1.1.64). Catalysed by 2-polyprenyl-6-hydroxyphenyl methylase / 3-demethylubiquinone-9 3-methyltransferase: PAEH1_04590.
- UDP-glucose <=> D-Glucose 1-phosphate. UTP + D-Glucose 1-phosphate <=> Diphosphate + UDP-glucose (R00289, EC 2.7.7.9). Catalysed by UTP--glucose-1-phosphate uridylyltransferase: PAEH1_03590.
- alpha,alpha'-Trehalose 6-phosphate <=> alpha,alpha-Trehalose. alpha,alpha'-Trehalose 6-phosphate + H2O <=> alpha,alpha-Trehalose + Orthophosphate (R02778, EC 3.1.3.12). Catalysed by trehalose 6-phosphate phosphatase: PAEH1_12170.
- (S)-3-Methyl-2-oxopentanoic acid + Enzyme N6-(lipoyl)lysine <=> [Dihydrolipoyllysine-residue (2-methylpropanoyl)transferase] S-(2-methylbutanoyl)dihydrolipoyllysine + CO2 (R04225, EC 1.2.4.4). Catalysed by 2-oxoisovalerate dehydrogenase E1 component subunit alpha: PAEH1_03005; 2-oxoisovalerate dehydrogenase E1 component subunit beta: PAEH1_03000.
- Enzyme N6-(dihydrolipoyl)lysine + NAD+ <=> Enzyme N6-(lipoyl)lysine + NADH + H+ (R07618, EC 1.8.1.4). Catalysed by dihydrolipoyl dehydrogenase: PAEH1_02135, PAEH1_02175, PAEH1_12345.

## Other genes on the map
- PAEH1_05100: phosphate acyltransferase [K03621; EC 2.3.1.274]

The pathway described above: Biosynthesis of secondary metabolites - Paenalcaligenes hominis
KEGG pathway phn01110

## Modules complete in this genome
- Tryptophan biosynthesis, chorismate => tryptophan (M00023)
- Phenylalanine biosynthesis, chorismate => phenylpyruvate => phenylalanine (M00024)
- Glyoxylate cycle (M00012)
- Threonine biosynthesis, aspartate => homoserine => threonine (M00018)
- dTDP-L-Rha biosynthesis, Glc-1P => dTDP-L-Rha (M00793)
